177416.18 (emmamglass/PATHGENN): Pyrimidine metabolism
Organism: Francisella tularensis subsp. tularensis SCHU S4
57 reactions and 40 genes.
The model file names no subsystems; reactions are grouped by the subsystem or pathway that their identifiers have in BiGG, VMH, KEGG or MetaCyc, so a group may be only a fragment of its pathway.
Identifiers like dva:DAD186_15460 are KEGG genes, often of other species, which seem to stand in for this genome's matching genes.

1. ITP:cytidine 5'-phosphotransferase (rxn00707_c), EC 2.7.1.48
   ITP + Cytidine <-> CMP + H+ + IDP  (cytosol)
   Genes: dva:DAD186_15460 or ftu:FTT_0702

2. ITP:uridine 5'-phosphotransferase (rxn00715_c), EC 2.7.1.48
   ITP + Uridine <-> IDP + H+ + UMP  (cytosol)
   Genes: dva:DAD186_15460 or ftu:FTT_0702

3. dUTP:uridine 5'-phosphotransferase (rxn01679_c), EC 2.7.1.48
   Uridine + dUTP <-> dUDP + H+ + UMP  (cytosol)
   Genes: dva:DAD186_15460 or ftu:FTT_0702

4. dGTP:uridine 5'-phosphotransferase (rxn01370_c), EC 2.7.1.48
   dGTP + Uridine <-> dGDP + H+ + UMP  (cytosol)
   Genes: dva:DAD186_15460 or ftu:FTT_0702

5. GTP:uridine 5'-phosphotransferase (rxn38833_c), EC 2.7.1.48
   GTP + Uridine <-> GDP + H+ + UMP  (cytosol)
   Genes: dva:DAD186_15460 or ftu:FTT_0702

6. UTP:uridine 5'-phosphotransferase (rxn00712_c), EC 2.7.1.48
   UTP + Uridine <-> UDP + H+ + UMP  (cytosol)
   Genes: dva:DAD186_15460 or ftu:FTT_0702

7. dCTP:uridine 5'-phosphotransferase (rxn01674_c), EC 2.7.1.48
   Uridine + dCTP <-> H+ + UMP + dCDP  (cytosol)
   Genes: dva:DAD186_15460 or ftu:FTT_0702

8. dTTP:uridine 5'-phosphotransferase (rxn01516_c), EC 2.7.1.48
   Uridine + TTP <-> H+ + UMP + dTDP  (cytosol)
   Genes: dva:DAD186_15460 or ftu:FTT_0702

9. ATP:uridine 5'-phosphotransferase (rxn38831_c), EC 2.7.1.48
   ATP + Uridine <-> ADP + H+ + UMP  (cytosol)
   Genes: dva:DAD186_15460 or ftu:FTT_0702

10. dATP:uridine 5'-phosphotransferase (rxn01129_c), EC 2.7.1.48
   dATP + Uridine <-> H+ + UMP + dADP  (cytosol)
   Genes: dva:DAD186_15460 or ftu:FTT_0702

11. Ump Kinase (rxn32095_c), EC 2.7.4.14, 2.7.4.22, 2.7.4.4
   ATP + H+ + UMP <-> ADP + UDP  (cytosol)
   Genes: ftu:FTT_0559c or ftu:FTT_0315

12. dATP:cytidine 5'-phosphotransferase (rxn01128_c), EC 2.7.1.48
   dATP + Cytidine <-> dADP + CMP + H+  (cytosol)
   Genes: dva:DAD186_15460 or ftu:FTT_0702

13. dTTP:cytidine 5'-phosphotransferase (rxn01515_c), EC 2.7.1.48
   TTP + Cytidine <-> dTDP + CMP + H+  (cytosol)
   Genes: dva:DAD186_15460 or ftu:FTT_0702

14. Thymidylate Kinase (rxn33672_c), EC 2.7.4.12, 2.7.4.13, 2.7.4.9
   ATP + H+ + dTMP <-> ADP + dTDP  (cytosol)
   Genes: ftu:FTT_0117

15. Dtdp Phosphotransferase (rxn32898_c), EC 2.7.4.6
   ATP + dTDP <-> ADP + TTP  (cytosol)
   Genes: ftu:FTT_0373c

16. dCTP:cytidine 5'-phosphotransferase (rxn01705_c), EC 2.7.1.48
   dCTP + Cytidine <-> dCDP + CMP + H+  (cytosol)
   Genes: dva:DAD186_15460 or ftu:FTT_0702

17. Cytidylate Kinase (rxn28376_c), EC 2.7.4.14, 2.7.4.25
   dCMP + ATP + H+ <-> ADP + dCDP  (cytosol)
   Genes: ftu:FTT_0559c

18. 2'-Deoxycytidine diphosphate:oxidized-thioredoxin 2'-oxidoreductase (rxn30430_c), EC 1.17.4.1
   CDP + trdrd <-> H2O + dCDP + trdox  (cytosol)
   Genes: ftu:FTT_0534c or wpi:WP0020

19. Dcdp Phosphotransferase (rxn32308_c), EC 2.7.4.6
   ATP + dCDP <-> ADP + dCTP  (cytosol)
   Genes: ftu:FTT_0373c

20. Dctp Deaminase (rxn32567_c), EC 3.5.4.13
   H2O + H+ + dCTP <-> NH3 + dUTP  (cytosol)
   Genes: ftq:RO31_1146

21. Dutp Pyrophosphatase (rxn32257_c), EC 3.6.1.19, 3.6.1.23
   dUTP + H2O -> dUMP + PPi + 2 H+  (cytosol)
   Genes: ftu:FTT_0319 or cst:CLOST_0588 or pbq:C3V37_07720 or ftu:FTT_1560

22. 5,10-Methylenetetrahydrofolate:dUMP C-methyltransferase (rxn32556_c), EC 2.1.1.45
   5-10-Methylenetetrahydrofolate + dUMP -> dTMP + Dihydrofolate  (cytosol)
   Genes: ftu:FTT_1229

23. ATP:thymidine 5'-phosphotransferase (rxn01143_c), EC 2.7.1.21
   Thymidine + ATP <-> dTMP + ADP + H+  (cytosol)
   Genes: ftq:RO31_0710

24. ATP:dUMP phosphotransferase (rxn30447_c), EC 2.7.4.4, 2.7.4.9
   ATP + H+ + dUMP <-> ADP + dUDP  (cytosol)
   Genes: ftu:FTT_0117

25. dUTP:cytidine 5'-phosphotransferase (rxn01706_c), EC 2.7.1.48
   dUTP + Cytidine <-> CMP + H+ + dUDP  (cytosol)
   Genes: dva:DAD186_15460 or ftu:FTT_0702

26. 2'-Deoxyuridine 5'-diphosphate:oxidized-thioredoxin (rxn30431_c), EC 1.17.4.1
   trdrd + UDP <-> trdox + H2O + dUDP  (cytosol)
   Genes: ftu:FTT_0534c or wpi:WP0020

27. Dudp Phosphotransferase (rxn33340_c), EC 2.7.4.6
   ATP + dUDP <-> ADP + dUTP  (cytosol)
   Genes: ftu:FTT_0373c

28. Thioredoxin Reductase (Nadph) (rxn32758_c), EC 1.6.4.5, 1.8.1.9
   NADPH + H+ + trdox <-> NADP + trdrd  (cytosol)
   Genes: cthm:CFE_1006 or mkn:MKAN_27165 or haly:HYG82_07210 or ftu:FTT_0489c

29. ATP:deoxyuridine 5'-phosphotransferase (rxn01518_c), EC 2.7.1.21
   ATP + Deoxyuridine <-> ADP + H+ + dUMP  (cytosol)
   Genes: ftq:RO31_0710

30. dGTP:cytidine 5'-phosphotransferase (rxn01510_c), EC 2.7.1.48
   dGTP + Cytidine <-> CMP + H+ + dGDP  (cytosol)
   Genes: dva:DAD186_15460 or ftu:FTT_0702

31. ATP:cytidine 5'-phosphotransferase (rxn00365_c), EC 2.7.1.-, 2.7.1.213, 2.7.1.48
   ATP + Cytidine <-> ADP + CMP + H+  (cytosol)
   Genes: dva:DAD186_15460 or ftu:FTT_0702

32. GTP:cytidine 5'-phosphotransferase (rxn00369_c), EC 2.7.1.-, 2.7.1.48
   GTP + Cytidine <-> GDP + CMP + H+  (cytosol)
   Genes: dva:DAD186_15460 or ftu:FTT_0702

33. CARBPSYN-RXN (rxn38060_c), EC 6.3.5.5
   H2O + 2 ATP + L-Glutamine + H2CO3 -> Carbamoylphosphate + 2 ADP + Phosphate + L-Glutamate + 2 H+  (cytosol)
   Genes: ftu:FTT_1664 or sje:AAV35_002525 or haxi:HAALTHF_04080n or ftu:FTT_1663

34. ASPCARBTRANS-RXN (rxn35448_c), EC 2.1.3.2
   L-Aspartate + Carbamoylphosphate -> N-Carbamoyl-L-aspartate + Phosphate + H+  (cytosol)
   Genes: ftu:FTT_1665

35. Dihydroorotase (rxn35449_c), EC 3.5.2.3
   H+ + N-Carbamoyl-L-aspartate <-> H2O + S-Dihydroorotate  (cytosol)
   Genes: ftu:FTT_1660c

36. (S)-Dihydroorotate:Nad+ Oxidoreductase (rxn01361_c), EC 1.3.1.14, 1.3.3.2
   S-Dihydroorotate + NAD <-> Orotate + NADH + H+  (cytosol)
   Genes: mhaz:BHR79_06370 or tac:Ta0404

37. (S)-dihydroorotate:quinone oxidoreductase (rxn31423_c), EC 1.3.5.2
   Chinone + S-Dihydroorotate <-> Quinol + Orotate  (cytosol)
   Genes: ftq:RO31_1942

38. OPRT (rxn38243_c), EC 2.4.2.10
   PPi + H+ + Orotidylic acid <-> PRPP + Orotate  (cytosol)
   Genes: ftu:FTT_0437c

39. UMP diphosphorylase (rxn29942_c), EC 2.4.2.9
   Uracil + PRPP -> PPi + H+ + UMP  (cytosol)
   Genes: ftq:RO31_0815

40. ODCase (rxn38244_c), EC 4.1.1.23
   Orotidylic acid + H+ -> CO2 + UMP  (cytosol)
   Genes: ftr:NE061598_09280

41. Cytidylate Kinase (rxn27766_c), EC 2.7.4.14, 2.7.4.25
   ATP + CMP + H+ <-> CDP + ADP  (cytosol)
   Genes: ftu:FTT_0559c

42. ATP:CDP phosphotransferase (rxn32981_c), EC 2.7.4.6
   ATP + CDP <-> ADP + CTP  (cytosol)
   Genes: ftu:FTT_0373c

43. CTP aminohydrolase (rxn00407_c), EC 3.5.4.13
   H2O + CTP + H+ <-> NH3 + UTP  (cytosol)
   Genes: ftq:RO31_1146

44. UTP:cytidine 5'-phosphotransferase (rxn00368_c), EC 2.7.1.48
   UTP + Cytidine <-> UDP + CMP + H+  (cytosol)
   Genes: dva:DAD186_15460 or ftu:FTT_0702

45. CTP synthase (rxn33242_c), EC 6.3.4.2
   H2O + ATP + L-Glutamine + UTP -> ADP + Phosphate + L-Glutamate + CTP + 2 H+  (cytosol)
   Genes: ftu:FTT_0374c or hhm:BN341_18130

46. Utp:Ammonia Ligase (Adp-Forming) (rxn32058_c), EC 6.3.4.2
   ATP + NH3 + UTP -> ADP + Phosphate + CTP + 2 H+  (cytosol)
   Genes: ftu:FTT_0374c or hhm:BN341_18130

47. ATP:UDP phosphotransferase (rxn33550_c), EC 2.7.4.6
   ATP + UDP <-> ADP + UTP  (cytosol)
   Genes: ftu:FTT_0373c

48. 3-Hydroxypropionate:Nadp+ Oxidoreductase (rxn16149_c), EC 1.1.1.-, 1.1.1.298
   Hydracrylic acid + NADP <-> 3-Oxopropanoate + NADPH + H+  (cytosol)
   Genes: rti:DC20_03130

49. Cytidine-5'-Monophosphate Phosphoribohydrolase (rxn15049_c), EC 3.2.2.10
   H2O + CMP <-> Cytosine + alpha-D-Ribose 5-phosphate  (cytosol)
   Genes: prr:AT705_21860

50. (Z)-3-ureidoacrylate-peracid amidohydrolase (rxn16794_c), EC 3.5.1.-, 3.5.1.110
   (2Z)-3-(carbamoylamino)prop-2-eneperoxoic acid + H2O <-> (2Z)-3-aminoprop-2-eneperoxoic acid + H+ + Carbamate  (cytosol)
   Genes: pds:CAY62_05685

51. Ureidoacrylate Amidohydrolase (rxn16826_c), EC 3.5.1.110
   (2Z)-3-(carbamoylamino)prop-2-enoate + H2O -> (2Z)-3-aminoprop-2-enoate + H+ + Carbamate  (cytosol)
   Genes: pds:CAY62_05685

52. Deoxycytidine aminohydrolase (rxn01800_c), EC 3.5.4.14, 3.5.4.5
   Deoxycytidine + H2O + H+ <-> NH3 + Deoxyuridine  (cytosol)
   Genes: ftu:FTT_1327

53. deoxyuridine:orthophosphate 2-deoxy-D-ribosyltransferase (rxn01799_c), EC 2.4.2.1, 2.4.2.23, 2.4.2.3
   Deoxyuridine + Phosphate <-> Uracil + deoxyribose-1-phosphate  (cytosol)
   Genes: ftu:FTT_1326 or ftu:FTT_0766

54. Uridine:Phosphate Alpha-D-Ribosyltransferase (rxn01366_c), EC 2.4.2.2, 2.4.2.3
   Uridine + Phosphate <-> Uracil + Ribose 1-phosphate  (cytosol)
   Genes: ftu:FTT_1326

55. Cytidine Deaminase (rxn33463_c), EC 3.5.4.5
   H2O + H+ + Cytidine <-> NH3 + Uridine  (cytosol)
   Genes: ftu:FTT_1327

56. P1,P4-Bis(5'-Uridyl)-Tetraphosphate Uridylohydrolase (rxn00714_c), EC 3.6.1.17
   UppppU + H2O -> UTP + H+ + UMP  (cytosol)
   Genes: bdc:DOE51_10590

57. Atp:2'-Deoxy-5-Hydroxymethylcytidine-5'-Diphosphate Phosphotransferase (rxn00107_c), EC 2.7.4.6
   2'-Deoxy-5-hydroxymethylcytidine-5'-diphosphate + ATP <-> 2'-Deoxy-5-hydroxymethylcytidine-5'-triphosphate + ADP  (cytosol)
   Genes: ftu:FTT_0373c

Genes: ftu:FTT_1326, ftu:FTT_0766, ftu:FTT_0319, cst:CLOST_0588, pbq:C3V37_07720, ftu:FTT_1560, ftu:FTT_1229, dva:DAD186_15460, ftu:FTT_0702, ftu:FTT_0374c, hhm:BN341_18130, ftu:FTT_1664, sje:AAV35_002525, haxi:HAALTHF_04080n, ftu:FTT_1663, ftr:NE061598_09280, ftu:FTT_0117, ftu:FTT_0559c, ftu:FTT_0315, ftu:FTT_0534c, wpi:WP0020, rti:DC20_03130, cthm:CFE_1006, mkn:MKAN_27165, haly:HYG82_07210, ftu:FTT_0489c, mhaz:BHR79_06370, tac:Ta0404, prr:AT705_21860, ftq:RO31_1146, ftu:FTT_1665, ftq:RO31_1942, ftu:FTT_1660c, ftq:RO31_0710, pds:CAY62_05685, ftu:FTT_1327, ftq:RO31_0815, bdc:DOE51_10590, ftu:FTT_0373c, ftu:FTT_0437c